# Oxidative phosphorylation - Bordetella parapertussis Bpp5
KEGG pathway bpar00190
Organism: Bordetella parapertussis Bpp5 (Prokaryotes > Bacteria > Betaproteobacteria > Bordetella)
Genes are placed on KEGG's reference pathway by orthology. The organism may not use every step.
Class: Metabolism > Energy metabolism

## Reactions
* Succinate + Quinone => Fumarate + Hydroquinone. Quinone + Succinate <=> Hydroquinone + Fumarate (R02164, EC 1.3.5.1). Catalysed by succinate dehydrogenase flavoprotein subunit: sdhA (BN117_3192); succinate dehydrogenase iron-sulfur subunit: sdhB (BN117_3191); succinate dehydrogenase cytochrome b subunit: sdhC (BN117_3194); succinate dehydrogenase membrane anchor subunit: sdhD (BN117_3193).
* Ubiquinone + NADH + H+ => Ubiquinol + NAD+. Ubiquinone + NADH + H+ + 4 H+ <=> Ubiquinol + NAD+ + 4 H+ (R11945, EC 7.1.1.2). Catalysed by NADH-quinone oxidoreductase subunit A: nuoA (BN117_3354); NADH-quinone oxidoreductase subunit B: nuoB (BN117_3353); NADH-quinone oxidoreductase subunit C: nuoC (BN117_3352); NADH-quinone oxidoreductase subunit D: nuoD (BN117_3351); NADH-quinone oxidoreductase subunit E: nuoE (BN117_3350); NADH-quinone oxidoreductase subunit F: nuoF (BN117_3349); NADH-quinone oxidoreductase subunit G: nuoG (BN117_3348); NADH-quinone oxidoreductase subunit H: nuoH (BN117_3347); NADH-quinone oxidoreductase subunit I: nuoI (BN117_3346); NADH-quinone oxidoreductase subunit J: nuoJ (BN117_3345); NADH-quinone oxidoreductase subunit K: nuoK (BN117_3344); NADH-quinone oxidoreductase subunit L: nuoL (BN117_3343); NADH-quinone oxidoreductase subunit M: nuoM (BN117_3342); NADH-quinone oxidoreductase subunit N: nuoN (BN117_3341).

## Other genes on the map
* ndh (BN117_0903): NADH dehydrogenase [K03885; EC 1.6.5.9]
* petA (BN117_4416): ubiquinol-cytochrome C reductase iron-sulfur subunit [K00411; EC 7.1.1.8]
* petB (BN117_4417): cytochrome B [K00412]
* petC (BN117_4418): cytochrome C1 [K00413]
* BN117_4368: UbiA prenyltransferase family protein [K02257; EC 2.5.1.141]
* BN117_3561: cytochrome ubiquinol oxidase subunit IV [K02300]
* cyoD (BN117_3582): cytochrome 0 ubiquinol oxidase [K02300]
* coIII (BN117_4373): cytochrome c oxidase subunit III [K02276; EC 7.1.1.9]
* ctaD (BN117_4274): cytochrome c oxidase polypeptide I [K02274; EC 7.1.1.9]
* ctaD (BN117_4376): cytochrome c oxidase polypeptide I [K02274; EC 7.1.1.9]
* BN117_4377: hypothetical protein [K02275; EC 7.1.1.9]
* BN117_4369: cytochrome oxidase assembly protein [K02259; EC 1.17.99.9]
* BN117_3080: cytochrome C oxidase subunit [K00405]
* BN117_3079: cytochrome C oxidase subunit [K00407]
* BN117_3560: cytochrome ubiquinol oxidase subunit III [K02299]
* cyoC (BN117_3583): cytochrome O ubiquinol oxidase [K02299]
* BN117_3559: cytochrome ubiquinol oxidase subunit I [K02298; EC 7.1.1.3]
* cyoB (BN117_3584): ubiquinol oxidase subunit I [K02298; EC 7.1.1.3]
* BN117_3558: ubiquinol oxidase subunit II [K02297; EC 7.1.1.3]
* cyoA (BN117_3585): ubiquinol oxidase polypeptide II [K02297; EC 7.1.1.3]
* cioA (BN117_3630): cytochrome oxidase subunit I [K00425; EC 7.1.1.7]
* cydA (BN117_4099): cytochrome D ubiquinol oxidase subunit I [K00425; EC 7.1.1.7]
* cioB (BN117_3629): cytochrome oxidase subunit II [K00426; EC 7.1.1.7]
* BN117_1089: cytochrome oxidase [K00426; EC 7.1.1.7]
* cydB (BN117_4098): cytochrome D ubiquinol oxidase subunit II [K00426; EC 7.1.1.7]
* BN117_4097: hypothetical protein [K00424; EC 7.1.1.7]
* BN117_1542: cytochrome c [K08738]
* cyt (BN117_0915): cytochrome C552 [K08738]
* atpA (BN117_4207): ATP synthase subunit alpha [K02111; EC 7.1.2.2, 7.2.2.1]
* atpD (BN117_4205): ATP synthase subunit beta [K02112; EC 7.1.2.2, 7.2.2.1]
* atpG (BN117_4206): ATP synthase subunit gamma [K02115]
* atpH (BN117_4208): ATP synthase subunit delta [K02113]
* atpC (BN117_4204): ATP synthase subunit epsilon [K02114]
* atpB (BN117_4211): ATP synthase subunit A [K02108]
* atpF (BN117_4209): ATP synthase subunit B [K02109]
* atpE (BN117_4210): ATP synthase subunit c [K02110]
* ppa (BN117_1968): inorganic pyrophosphatase [K01507; EC 3.6.1.1]
* ppk (BN117_1225): polyphosphate kinase [K00937; EC 2.7.4.1]
* BN117_3603: hypothetical protein [K22468; EC 2.7.4.34]

## Compounds on the reference map, across all species
H2O; ATP; NAD+; NADH; Oxygen; ADP; Orthophosphate; Diphosphate; Succinate; H+; Fumarate; Triphosphate

## Modules complete in this genome
* Cytochrome bd ubiquinol oxidase (M00153)
* NADH:quinone oxidoreductase, prokaryotes (M00144)
* Succinate dehydrogenase, prokaryotes (M00149)
* Cytochrome bc1 complex respiratory unit (M00151)
* Cytochrome c oxidase, prokaryotes (M00155)
* Cytochrome o ubiquinol oxidase (M00417)
* F-type ATPase, prokaryotes and chloroplasts (M00157)
